Path2Models BMID000000142679: Pyrimidine metabolism
Organism: Desulfomonile tiedjei (strain ATCC 49306 / DSM 6799 / DCB-1)
44 reactions and 38 genes.
The model assigns no subsystems; reactions are grouped by the KEGG pathway of their KEGG reaction, so a group may be only a fragment of its pathway. Arrows are two-way because the pipeline did not curate directions.

- UDP + ADP ⇌ ATP + UMP(2-) in the intracellular. ATP:UMP phosphotransferase (EC 2.7.4.14, 2.7.4.22, 2.7.4.25, 2.7.4.4), encoded by Desti_3974 or Desti_3579. KEGG R00158.
- H2O + UMP(2-) ⇌ uridine + phosphate in the intracellular. Uridine 5'-monophosphate phosphohydrolase (EC 3.1.3.1, 3.1.3.2, 3.1.3.25, 3.1.3.31, 3.1.3.5, 3.1.4.16), encoded by Desti_3627. KEGG R00963.
- H(+) + H2O + cytidine ⇌ NH4(+) + uridine in the intracellular. Cytidine aminohydrolase (EC 3.5.4.5), encoded by Desti_3809. KEGG R01878.
- H(+) + H2O + CTP(3-) ⇌ UTP (3-) + NH4(+) in the intracellular. CTP aminohydrolase (EC 3.5.4.13), encoded by Desti_3135. KEGG R00568.
- 2 H(+) + CTP(3-) + ADP + phosphate ⇌ UTP (3-) + NH4(+) + ATP in the intracellular. UTP:ammonia ligase (ADP-forming) (EC 6.3.4.2), encoded by Desti_5530. KEGG R00571.
- H(+) + H2O + dCTP(3-) ⇌ NH4(+) + dUTP(3-) in the intracellular. dCTP aminohydrolase (EC 3.5.4.13, 3.5.4.14), encoded by Desti_3135. KEGG R02325.
- thioredoxin disulfide + H2O + dUTP(3-) ⇌ UTP (3-) + thioredoxin in the intracellular. 2'-Deoxyuridine 5'-triphosphate:oxydized-thioredoxin 2'-oxidoreductase (EC 1.17.4.2), encoded by Desti_1283. KEGG R02023.
- thioredoxin + UDP ⇌ thioredoxin disulfide + H2O + dUDP in the intracellular. 2'-Deoxyuridine 5'-diphosphate:oxidized-thioredoxin 2'-oxidoreductase (EC 1.17.4.1), encoded by Desti_3807. KEGG R02018.
- H(+) + ATP + dUDP ⇌ dUTP(3-) + ADP in the intracellular. ATP:dUDP phosphotransferase (EC 2.7.4.6), encoded by Desti_1125. KEGG R02331.
- H2O + dUTP(3-) ⇌ H(+) + diphosphate(3-) + dUMP in the intracellular. dUTP nucleotidohydrolase (EC 3.6.1.19, 3.6.1.23), encoded by Desti_3772. KEGG R02100.
- H(+) + H2O + dCMP(2-) ⇌ NH4(+) + dUMP in the intracellular. dCMP aminohydrolase (EC 3.5.4.12, 3.5.4.14), encoded by Desti_4059. KEGG R01663.
- dUDP + ADP ⇌ dUMP + ATP in the intracellular. ATP:dUMP phosphotransferase (EC 2.7.4.14, 2.7.4.22, 2.7.4.25, 2.7.4.4, 2.7.4.9, 2.7.4.-), encoded by Desti_3777. KEGG R02098.
- (6R)-5,10-methylenetetrahydrofolate + dUMP ⇌ dTMP + dihydrofolate(2-) in the intracellular. 5,10-Methylenetetrahydrofolate:dUMP C-methyltransferase (EC 2.1.1.45), encoded by Desti_5614. KEGG R02101.
- dTDP + ADP ⇌ dTMP + ATP in the intracellular. ATP:dTMP phosphotransferase (EC 2.7.4.12, 2.7.4.9), encoded by Desti_3777. KEGG R02094.
- H2O + dTMP ⇌ thymidine + phosphate in the intracellular. Thymidylate 5'-phosphohydrolase (EC 3.1.3.35, 3.1.3.5), encoded by Desti_3627. KEGG R01569.
- H(+) + H2O + 2'-deoxycytidine ⇌ NH4(+) + 2'-deoxyuridine in the intracellular. Deoxycytidine aminohydrolase (EC 3.5.4.14, 3.5.4.5), encoded by Desti_3809. KEGG R02485.
- 2'-deoxyuridine + phosphate ⇌ uracil + 2-deoxy-alpha-D-ribose 1-phosphate(2-) in the intracellular. deoxyuridine:orthophosphate 2-deoxy-D-ribosyltransferase (EC 2.4.2.1, 2.4.2.2, 2.4.2.23, 2.4.2.4), encoded by Desti_3208. KEGG R02484.
- diphosphate(3-) + A 3'-phosphopolynucleotide ⇌ UTP (3-) + A 3'-phosphopolynucleotide in the intracellular. UTP:RNA uridylyltransferase (EC 2.7.7.48, 2.7.7.52, 2.7.7.6), encoded by Desti_2560 or Desti_5254 or Desti_5255 or Desti_5288. KEGG R00443.
- UDP + A 3'-phosphopolynucleotide ⇌ A 3'-phosphopolynucleotide + phosphate in the intracellular. polyribonucleotide:phosphate uridylyltransferase (EC 2.7.7.8), encoded by Desti_4065. KEGG R00438.
- A 3'-phosphopolynucleotide + CTP(3-) ⇌ diphosphate(3-) + A 3'-phosphopolynucleotide in the intracellular. CTP:RNA cytidylyltransferase (DNA-directed) (EC 2.7.7.48, 2.7.7.6), encoded by Desti_2560 or Desti_5254 or Desti_5255 or Desti_5288. KEGG R00442.
- CDP + A 3'-phosphopolynucleotide ⇌ A 3'-phosphopolynucleotide + phosphate in the intracellular. polyribonucleotide:phosphate cytidylyltransferase (EC 2.7.7.8), encoded by Desti_4065. KEGG R00440.
- diphosphate(3-) + DNA ⇌ dCTP(3-) + DNA in the intracellular. Deoxycytidine triphosphate:DNA deoxynucleotidyltransferase (DNA-directed) (EC 2.7.7.7), encoded by Desti_0002 or Desti_1189 or Desti_2342 or Desti_2576 or Desti_2731 or Desti_4450 or Desti_4868. KEGG R00377.
- thioredoxin + CTP(3-) ⇌ thioredoxin disulfide + H2O + dCTP(3-) in the intracellular. 2'-Deoxyuridine 5'-triphosphate:oxydized-thioredoxin 2'-oxidoreductase (EC 1.17.4.2), encoded by Desti_1283. KEGG R02022.
- H(+) + ATP + dCDP ⇌ dCTP(3-) + ADP in the intracellular. ATP:dCDP phosphotransferase (EC 2.7.4.6), encoded by Desti_1125. KEGG R02326.
- H(+) + thioredoxin disulfide + NADPH ⇌ thioredoxin + NADP(+) in the intracellular. NADPH:oxidized-thioredoxin oxidoreductase (EC 1.6.4.5, 1.8.1.9), encoded by Desti_1662 or Desti_2134 or Desti_4384 or Desti_5141. KEGG R02016.
- thioredoxin + CDP ⇌ thioredoxin disulfide + H2O + dCDP in the intracellular. 2'-Deoxycytidine diphosphate:oxidized-thioredoxin 2'-oxidoreductase (EC 1.17.4.1), encoded by Desti_3807. KEGG R02024.
- dCDP + ADP ⇌ dCMP(2-) + ATP in the intracellular. ATP:dCMP phosphotransferase (EC 2.7.4.14, 2.7.4.25, 2.7.4.-), encoded by Desti_3579. KEGG R01665.
- H2O + dCMP(2-) ⇌ 2'-deoxycytidine + phosphate in the intracellular. 2'-Deoxycytidine 5'-monophosphate phosphohydrolase (EC 3.1.3.-, 3.1.3.5), encoded by Desti_3627. KEGG R01664.
- H2O + dCDP ⇌ H(+) + dCMP(2-) + phosphate in the intracellular. dCDP nucleotidohydrolase (EC 3.6.1.12, 3.6.1.15, 3.6.1.19, 3.6.1.6, 3.6.1.9), encoded by Desti_3579. KEGG R01667.
- diphosphate(3-) + DNA ⇌ dTTP(3-) + DNA in the intracellular. deoxythymidine triphosphate:DNA deoxynucleotidyltransferase (DNA-directed) (EC 2.7.7.7), encoded by Desti_0002 or Desti_1189 or Desti_2342 or Desti_2576 or Desti_2731 or Desti_4450 or Desti_4868. KEGG R00378.
- H(+) + dTDP + ATP ⇌ dTTP(3-) + ADP in the intracellular. ATP:dTDP phosphotransferase (EC 2.7.4.6), encoded by Desti_1125. KEGG R02093.
- H(+) + diphosphate(3-) + UMP(2-) ⇌ UTP (3-) + H2O in the intracellular. Uridine triphosphate pyrophosphohydrolase (EC 3.1.3.31, 3.1.4.1, 3.6.1.19, 3.6.1.23, 3.6.1.8, 3.6.1.9), encoded by Desti_3772. KEGG R00662.
- H(+) + UDP + ATP ⇌ UTP (3-) + ADP in the intracellular. ATP:UDP phosphotransferase (EC 2.7.4.6), encoded by Desti_1125. KEGG R00156.
- 2 H(+) + CTP(3-) + ADP + L-glutamate + phosphate ⇌ UTP (3-) + H2O + ATP + L-glutamine zwitterion in the intracellular. UTP:L-glutamine amido-ligase (ADP-forming) (EC 6.3.4.2), encoded by Desti_5530. KEGG R00573.
- H2O + 2 ATP + L-glutamine zwitterion + bicarbonate ⇌ 2 H(+) + carbamoyl phosphate(2-) + 2 ADP + L-glutamate + phosphate in the intracellular. hydrogen-carbonate:L-glutamine amido-ligase (ADP-forming, carbamate-phosphorylating) (EC 6.3.5.5), encoded by Desti_0062 or Desti_1215 or Desti_3199. KEGG R00575.
- H(+) + N-carbamoyl-L-aspartate(2-) + phosphate ⇌ carbamoyl phosphate(2-) + L-aspartate(1-) in the intracellular. carbamoyl-phosphate:L-aspartate carbamoyltransferase (EC 2.1.3.2), encoded by Desti_2583 or Desti_2584. KEGG R01397.
- H(+) + orotidine 5'-phosphate(3-) ⇌ CO(2) + UMP(2-) in the intracellular. orotidine-5'-phosphate carboxy-lyase (UMP-forming) (EC 4.1.1.23), encoded by Desti_0350. KEGG R00965.
- orotate + succinate(2-) ⇌ (S)-dihydroorotate + fumarate(2-) in the intracellular. (S)-dihydroorotate:fumarate oxidoreductase (EC 1.3.98.1), encoded by Desti_1745. KEGG R01867.
- H2O + (S)-dihydroorotate ⇌ H(+) + N-carbamoyl-L-aspartate(2-) in the intracellular. (S)-dihydroorotate amidohydrolase (EC 3.5.2.3), encoded by Desti_2585. KEGG R01993.
- orotate + a quinol ⇌ a quinone + (S)-dihydroorotate in the intracellular. (S)-dihydroorotate:quinone oxidoreductase (EC 1.3.5.2), encoded by Desti_1745. KEGG R01868.
- H(+) + NADH(2-) + orotate ⇌ (S)-dihydroorotate + NAD(+) in the intracellular. (S)-dihydroorotate:NAD+ oxidoreductase (EC 1.3.1.14, 1.3.3.2, 1.3.99.11), encoded by Desti_1745. KEGG R01869.
- H(+) + CDP + ATP ⇌ CTP(3-) + ADP in the intracellular. ATP:CDP phosphotransferase (EC 2.7.4.3, 2.7.4.6), encoded by Desti_1125. KEGG R00570.
- CDP + ADP ⇌ ATP + CMP in the intracellular. ATP:CMP phosphotransferase (EC 2.7.4.14, 2.7.4.25, 2.7.4.3), encoded by Desti_3579. KEGG R00512.
- H2O + CMP ⇌ cytidine + phosphate in the intracellular. Cytidine-5'-monophosphate phosphohydrolase (EC 3.1.3.1, 3.1.3.2, 3.1.3.5), encoded by Desti_3627. KEGG R00511.

Genes: Desti_3807, Desti_3974, Desti_3579, Desti_0062, Desti_1215, Desti_3199, Desti_2583, Desti_2584, Desti_2585, Desti_1745, Desti_4065, Desti_2560, Desti_5254, Desti_5255, Desti_5288, Desti_1125, Desti_3135, Desti_5530, Desti_3627, Desti_3809, Desti_1662, Desti_2134, Desti_4384, Desti_5141, Desti_1283, Desti_0002, Desti_1189, Desti_2342, Desti_2576, Desti_2731, Desti_4450, Desti_4868, Desti_4059, Desti_3777, Desti_3208, Desti_5614, Desti_0350, Desti_3772